One subsystem of KBase model GCF_000800395.1, a genome-scale metabolic model of Deinococcus radiopugnans: 3 reactions and 4 genes.
The model file names no subsystems; reactions are grouped by the subsystem or pathway that their identifiers have in BiGG, VMH, KEGG or MetaCyc, so a group may be only a fragment of its pathway.

- ATP + L-Alanine + UDP-MurNAc => ADP + Phosphate + H+ + UDP-N-acetylmuramoyl-L-alanine in the cytosol. UDP-N-acetylmuramate:L-alanine ligase (ADP-forming) (EC 6.3.2.8), encoded by QR90_RS04135.
- ATP + D-Glutamate + UDP-N-acetylmuramoyl-L-alanine => ADP + Phosphate + H+ + UDP-N-acetylmuramoyl-L-alanyl-D-glutamate in the cytosol. UDP-N-acetylmuramoyl-L-alanine:D-glutamate ligase(ADP-forming) (EC 6.3.2.9), encoded by QR90_RS13585.
- L-Glutamate <=> D-Glutamate in the cytosol. glutamate racemase (EC 5.1.1.3), encoded by QR90_RS11800 and QR90_RS13015.

Subsystem: D-Glutamine and D-glutamate metabolism